Results_151012_ethanol_0.25_iMM904_NADcorrected_1127_FTHFLm_YPEtoh (tlawrence3/Tasmanian-Devil): Transport, Endoplasmic Reticular
Organism: Saccharomyces cerevisiae S288C
10 reactions.
The model file names no subsystems; reactions are grouped by the subsystem or pathway that their identifiers have in BiGG, VMH, KEGG or MetaCyc, so a group may be only a fragment of its pathway.

1. 6 phospho D glucono 1 5 lactone endoplasmic reticular transport via diffusion (R_6PGLter)
   6 phospho D glucono 1 5 lactone [cytosol] <-> 6 phospho D glucono 1 5 lactone [endoplasmic reticulum]

2. Dolichol phosphate endoplasmic reticular transport via proton symport (R_DOLPt2er)
   Dolichol_phosphate [cytosol] + H [cytosol] <-> Dolichol_phosphate [endoplasmic reticulum] + H [endoplasmic reticulum]

3. Ergosterol endoplasmic reticular transport (R_ERGSTter)
   Ergosterol [endoplasmic reticulum] <-> Ergosterol [cytosol]

4. Ergosta 5 6 22 24  28  tetraen 3beta ol endoplamic reticular transport (R_ERGTETROLter)
   Ergosta 5 7 22 24 28 tetraen 3beta ol [cytosol] <-> Ergosta 5 7 22 24 28 tetraen 3beta ol [endoplasmic reticulum]

5. Glucose 6 phosphate endoplasmic reticular transport via diffusion (R_G6Pter)
   D Glucose 6 phosphate [cytosol] <-> D Glucose 6 phosphate [endoplasmic reticulum]

6. H2O endoplasmic reticulum transport (R_H2Oter)
   H2O [cytosol] <-> H2O [endoplasmic reticulum]

7. Mannan endoplasmic reticulum transport via diffusion (R_MANNANter)
   Mannan [cytosol] <-> Mannan [endoplasmic reticulum]

8. O2  transport  endoplasmic reticulum (R_O2ter)
   O2 [cytosol] <-> O2 [endoplasmic reticulum]

9. Squalene 2 3 epoxide endoplamic reticular transport (R_SQ23EPXter)
   S Squalene 2 3 epoxide [endoplasmic reticulum] <-> S Squalene 2 3 epoxide [cytosol]

10. Squalene endoplamic reticular transport (R_SQLter)
   Squalene [cytosol] <-> Squalene [endoplasmic reticulum]